Alanine, aspartate and glutamate metabolism in Staphylococcus aureus (strain MW2)
Subsystem of Path2Models BMID000000140984, a genome-scale metabolic model of Staphylococcus aureus (strain MW2). It holds 26 reactions and 22 genes.
The model assigns no subsystems; reactions are grouped by the KEGG pathway of their KEGG reaction, so a group may be only a fragment of its pathway. Arrows are two-way because the pipeline did not curate directions.

reaction | equation | compartment | EC | gene rule | PMID
5-phosphoribosylamine:diphosphate phospho-alpha-D-ribosyltransferase (glutamate-amidating) | H2O + L-glutamine zwitterion + 5-phosphoribosyl diphosphate <-> diphosphate(3-) + 5-phosphonato-D-ribosylaminium(1-) + L-glutamate | intracellular | 2.4.2.14 | MW0953 | -
hydrogen-carbonate:L-glutamine amido-ligase (ADP-forming, carbamate-phosphorylating) | H2O + 2 ATP + L-glutamine zwitterion + bicarbonate <-> 2 H(+) + carbamoyl phosphate(2-) + 2 ADP + L-glutamate + phosphate | intracellular | 6.3.5.5 | MW1085 or MW1086 | -
carbamoyl-phosphate:L-aspartate carbamoyltransferase | H(+) + N-carbamoyl-L-aspartate(2-) + phosphate <-> carbamoyl phosphate(2-) + L-aspartate(1-) | intracellular | 2.1.3.2 | MW1083 | -
IMP:L-aspartate ligase (GDP-forming) | H(+) + IMP(2-) + L-aspartate(1-) + GTP <-> 2 H(+) + GDP(2-) + N(6)-(1,2-dicarboxylatoethyl)-AMP(4-) + phosphate | intracellular | 6.3.4.4 | MW0017 | -
N6-(1,2-dicarboxyethyl)AMP AMP-lyase (fumarate-forming) | AMP + fumarate(2-) <-> N(6)-(1,2-dicarboxylatoethyl)-AMP(4-) | intracellular | 4.3.2.2 | MW1849 | -
L-Asparagine amidohydrolase | NH4(+) + L-aspartate(1-) <-> L-asparagine zwitterion + H2O | intracellular | 3.5.1.1, 3.5.1.38, 3.5.5.4 | MW1367 | -
L-aspartate:ammonia ligase (AMP-forming) | H(+) + diphosphate(3-) + AMP + L-asparagine zwitterion <-> NH4(+) + ATP + L-aspartate(1-) | intracellular | 6.3.1.1, 6.3.5.4 | MW1367 | -
L-Citrulline:L-aspartate ligase (AMP-forming) | H(+) + diphosphate(3-) + AMP + (N(omega)-L-arginino)succinate(1-) <-> L-citrulline zwitterion + ATP + L-aspartate(1-) | intracellular | 6.3.4.5 | MW0843 | -
L-aspartate:L-glutamine amido-ligase (AMP-forming) | H2O + ATP + L-glutamine zwitterion + L-aspartate(1-) <-> H(+) + diphosphate(3-) + AMP + L-asparagine zwitterion + L-glutamate | intracellular | 6.3.5.4 | MW1367 or MW0426 or MW0427 | -
L-Glutamate:NADP+ oxidoreductase (transaminating) | H(+) + 2-oxoglutarate + L-glutamine zwitterion + NADPH <-> NADP(+) + 2 L-glutamate | intracellular | 1.4.1.13 | MW0426 or MW0427 or MW0840 | -
L-glutamate:NAD+ oxidoreductase (transaminating) | H(+) + NADH(2-) + 2-oxoglutarate + L-glutamine zwitterion <-> NAD(+) + 2 L-glutamate | intracellular | 1.4.1.14 | MW0426 or MW0427 or MW0840 | -
L-glutamate:NAD+ oxidoreductase (deaminating) | H2O + NAD(+) + L-glutamate <-> H(+) + NADH(2-) + NH4(+) + 2-oxoglutarate | intracellular | 1.4.1.2, 1.4.1.3, 1.4.1.4 | MW0840 or MW0426 or MW0427 | -
4-aminobutanoate:2-oxoglutarate aminotransferase | 4-oxobutanoate + L-glutamate <-> 4-aminobutanoate + 2-oxoglutarate | intracellular | 2.6.1.19 | MW2523 | -
4-aminobutyrate transaminase (pyruvate dependent) | 4-oxobutanoate + L-alanine zwitterion <-> 4-aminobutanoate + pyruvate | intracellular | 2.6.1.-, 2.6.1.96 | MW2523 | -
L-Alanine:NAD+ oxidoreductase (deaminating) | H2O + L-alanine zwitterion + NAD(+) <-> H(+) + NADH(2-) + NH4(+) + pyruvate | intracellular | 1.4.1.1 | MW1328 or MW1652 | -
(S)-1-pyrroline-5-carboxylate:NAD+ oxidoreductase | 2 H2O + (S)-1-pyrroline-5-carboxylate + NAD(+) <-> H(+) + NADH(2-) + L-glutamate | intracellular | 1.5.1.-, 1.5.1.12 | MW2475 | -
L-Glutamate:ammonia ligase (ADP-forming) | H(+) + L-glutamine zwitterion + ADP + phosphate <-> NH4(+) + ATP + L-glutamate | intracellular | 6.3.1.2 | MW1192 | -
(S)-1-pyrroline-5-carboxylate:NADP+ oxidoreductase | 2 H2O + (S)-1-pyrroline-5-carboxylate + NADP(+) <-> H(+) + NADPH + L-glutamate | intracellular | 1.5.1.12 | MW2475 | -
L-glutamine:D-fructose-6-phosphate isomerase (deaminating) | L-glutamine zwitterion + beta-D-fructofuranose 6-phosphate(2-) <-> 2-ammonio-2-deoxy-D-glucopyranose 6-phosphate(1-) + L-glutamate | intracellular | 2.6.1.16 | MW2080 or MW0524 or MW2123 | -
L-Glutamine amidohydrolase | H2O + L-glutamine zwitterion <-> NH4(+) + L-glutamate | intracellular | 1.4.1.13, 1.4.7.1, 3.5.1.2, 3.5.1.38, 4.3.3.6, 6.3.5.4, 6.3.5.5 | MW1192 | -
L-Glutamate:NADP+ oxidoreductase (deaminating) | H2O + NADP(+) + L-glutamate <-> H(+) + NH4(+) + 2-oxoglutarate + NADPH | intracellular | 1.4.1.13, 1.4.1.2, 1.4.1.3, 1.4.1.4 | MW0426 or MW0427 or MW0840 | -
L-Alanine:2-oxoglutarate aminotransferase | pyruvate + L-glutamate <-> 2-oxoglutarate + L-alanine zwitterion | intracellular | 2.6.1.2 | MW1328 or MW1652 | -
L-Alanine:glyoxylate aminotransferase | pyruvate + glycine <-> L-alanine zwitterion + glyoxylate | intracellular | 2.6.1.44 | MW1328 or MW1652 | -
L-alanine:oxaloacetate aminotransferase | pyruvate + L-aspartate(1-) <-> L-alanine zwitterion + oxaloacetate | intracellular | 2.6.1.12 | MW1328 or MW1652 | -
Carbon-dioxide:ammonia ligase (ADP-forming,carbamate-phosphorylating) | 3 H(+) + carbamoyl phosphate(2-) + 2 ADP + phosphate <-> CO(2) + NH4(+) + H2O + 2 ATP | intracellular | 6.3.4.16 | MW1051 or MW2553 | -
2-(Nomega-L-arginino)succinate arginine-lyase (fumarate-forming) | L-argininium(1+) + fumarate(2-) <-> (N(omega)-L-arginino)succinate(1-) | intracellular | 4.3.2.1 | MW0842 | -